# Biosynthesis of various plant secondary metabolites - Rickettsia typhi Wilmington
KEGG pathway rty00999
Organism: Rickettsia typhi Wilmington (Prokaryotes > Bacteria > Alphaproteobacteria > Rickettsia)
Projected from a reference pathway through KEGG orthologs, so not all of it need apply to this organism.
Class: Metabolism > Biosynthesis of other secondary metabolites

[Reactions]
* L-Methionine => S-Adenosyl-L-methionine. Orthophosphate + Diphosphate + S-Adenosyl-L-methionine <=> ATP + L-Methionine + H2O (R00177, EC 2.5.1.6). Catalysed by S-adenosylmethionine synthetase: metK (RT0764).
* cis-beta-D-Glucosyl-2-hydroxycinnamate => cis-2-Hydroxycinnamate. cis-beta-D-Glucosyl-2-hydroxycinnamate + H2O <=> cis-2-Hydroxycinnamate + D-Glucose (R04998, EC 3.2.1.21). Catalysed by beta-glucosidase: RT0701.
